One subsystem of tarmodelcandida (hongzhonglu/AlphaGEM), a genome-scale metabolic model of an organism or community that the file does not name: 41 reactions and 7 genes.

1. peroxisomal acyl-CoA thioesterase, EC 3.1.2.2
   decanoyl-CoA + H2O → CoA + decanoate + H+  (compartment p)
   Genes: A0A1D8PHJ4
   Evidence: PMID 10092594

2. peroxisomal acyl-CoA thioesterase, EC 3.1.2.2
   H2O + lauroyl-CoA → CoA + H+ + laurate  (compartment p)
   Genes: A0A1D8PHJ4
   Evidence: PMID 10092594

3. peroxisomal acyl-CoA thioesterase, EC 3.1.2.2
   H2O + palmitoyl-CoA → CoA + H+ + palmitate  (compartment p)
   Genes: A0A1D8PHJ4
   Evidence: PMID 10092594

4. peroxisomal acyl-CoA thioesterase, EC 3.1.2.2
   H2O + myristoyl-CoA → CoA + H+ + myristate  (compartment p)
   Genes: A0A1D8PHJ4
   Evidence: PMID 10092594

5. peroxisomal acyl-CoA thioesterase, EC 3.1.2.2
   H2O + stearoyl-CoA → CoA + H+ + stearate  (compartment p)
   Genes: A0A1D8PHJ4
   Evidence: PMID 10092594

6. peroxisomal acyl-CoA thioesterase, EC 3.1.2.2
   H2O + octanoyl-CoA → CoA + H+ + octanoate  (compartment p)
   Genes: A0A1D8PHJ4
   Evidence: PMID 10092594

7. enoyl-ACP reductase (butanoyl-ACP), EC 1.3.1.104
   H+ + NADPH + trans-but-2-enoyl-ACP → NADP(+) + butanoyl-ACP  (mitochondrion)
   Genes: A0A1D8PIW1
   Evidence: PMID 11509667

8. enoyl-ACP reductase (hexanoyl-ACP), EC 1.3.1.104
   H+ + NADPH + trans-hex-2-enoyl-ACP → NADP(+) + hexanoyl-ACP  (mitochondrion)
   Genes: A0A1D8PIW1
   Evidence: PMID 11509667

9. enoyl-ACP reductase (octanoyl-ACP), EC 1.3.1.104
   H+ + NADPH + trans-oct-2-enoyl-ACP → NADP(+) + octanoyl-ACP  (mitochondrion)
   Genes: A0A1D8PIW1
   Evidence: PMID 11509667

10. B-ketoacyl-CoA reductase ((S)-3-hydroxytetradecanoyl-CoA), EC 1.1.1.330
   H+ + 3-oxotetradecanoyl-CoA + NADPH → NADP(+) + (S)-3-hydroxytetradecanoyl-CoA  (erm)
   Genes: Q59V93
   Evidence: PMID 22345606

11. B-hydroxyacyl-CoA dehydratase (trans-tetradec-2-enoyl-CoA), EC 4.2.1.134
   (S)-3-hydroxytetradecanoyl-CoA ⇌ H2O + trans-tetradec-2-enoyl-CoA  (erm)
   Genes: G1UB62
   Evidence: PMID 22345606

12. trans-2-enoyl-CoA reductase (n-C14:0CoA), EC 1.3.1.93
   H+ + NADPH + trans-tetradec-2-enoyl-CoA → myristoyl-CoA + NADP(+)  (erm)
   Genes: A0A1D8PCD8
   Evidence: PMID 22345606

13. B-ketoacyl-CoA reductase ((S)-3-hydroxypalmitoyl-CoA), EC 1.1.1.330
   H+ + 3-oxopalmitoyl-CoA + NADPH → NADP(+) + (S)-3-hydroxypalmitoyl-CoA  (erm)
   Genes: Q59V93
   Evidence: PMID 22345606

14. B-hydroxyacyl-CoA dehydratase (trans-hexadec-2-enoyl-CoA), EC 4.2.1.134
   (S)-3-hydroxypalmitoyl-CoA ⇌ H2O + trans-hexadec-2-enoyl-CoA  (erm)
   Genes: G1UB62
   Evidence: PMID 22345606

15. trans-2-enoyl-CoA reductase (n-C16:0CoA), EC 1.3.1.93
   H+ + NADPH + trans-hexadec-2-enoyl-CoA → palmitoyl-CoA + NADP(+)  (erm)
   Genes: A0A1D8PCD8
   Evidence: PMID 22345606

16. elongase II (3-oxooctadecanoyl-CoA), EC 2.3.1.199
   malonyl-CoA + H+ + palmitoyl-CoA → CO2 + CoA + 3-oxooctadecanoyl-CoA  (erm)
   Genes: A0A1D8PGU2
   Evidence: PMID 22345606

17. B-ketoacyl-CoA reductase (3-hydroxyoctadecanoyl-CoA), EC 1.1.1.330
   H+ + 3-oxooctadecanoyl-CoA + NADPH → NADP(+) + 3-hydroxyoctadecanoyl-CoA  (erm)
   Genes: Q59V93
   Evidence: PMID 22345606

18. B-hydroxyacyl-CoA dehydratase (trans-octadec-2-enoyl-CoA), EC 4.2.1.134
   3-hydroxyoctadecanoyl-CoA ⇌ H2O + trans-octadec-2-enoyl-CoA  (erm)
   Genes: G1UB62
   Evidence: PMID 22345606

19. trans-2-enoyl-CoA reductase (n-C18:0CoA), EC 1.3.1.93
   H+ + NADPH + trans-octadec-2-enoyl-CoA → stearoyl-CoA + NADP(+)  (erm)
   Genes: A0A1D8PCD8
   Evidence: PMID 22345606

20. elongase II or III (3-oxoicosanoyl-CoA), EC 2.3.1.199
   malonyl-CoA + H+ + stearoyl-CoA → CO2 + CoA + 3-oxoicosanoyl-CoA  (erm)
   Genes: A0A1D8PGU2
   Evidence: PMID 22345606

21. B-ketoacyl-CoA reductase (3-hydroxyicosanoyl-CoA), EC 1.1.1.330
   H+ + 3-oxoicosanoyl-CoA + NADPH → NADP(+) + 3-hydroxyicosanoyl-CoA  (erm)
   Genes: Q59V93
   Evidence: PMID 22345606

22. B-hydroxyacyl-CoA dehydratase (trans-icos-2-enoyl-CoA), EC 4.2.1.134
   3-hydroxyicosanoyl-CoA ⇌ H2O + trans-icos-2-enoyl-CoA  (erm)
   Genes: G1UB62
   Evidence: PMID 22345606

23. trans-2-enoyl-CoA reductase (n-C20:0CoA), EC 1.3.1.93
   H+ + NADPH + trans-icos-2-enoyl-CoA → icosanoyl-CoA + NADP(+)  (erm)
   Genes: A0A1D8PCD8
   Evidence: PMID 22345606

24. elongase II or III (3-oxodocosanoyl-CoA), EC 2.3.1.199
   malonyl-CoA + H+ + icosanoyl-CoA → CO2 + CoA + 3-oxodocosanoyl-CoA  (erm)
   Genes: A0A1D8PGU2
   Evidence: PMID 22345606

25. B-ketoacyl-CoA reductase (3-hydroxydocosanoyl-CoA), EC 1.1.1.330
   H+ + 3-oxodocosanoyl-CoA + NADPH → NADP(+) + 3-hydroxydocosanoyl-CoA  (erm)
   Genes: Q59V93
   Evidence: PMID 22345606

26. B-hydroxyacyl-CoA dehydratase (trans-docos-2-enoyl-CoA), EC 4.2.1.134
   3-hydroxydocosanoyl-CoA ⇌ H2O + trans-docos-2-enoyl-CoA  (erm)
   Genes: G1UB62
   Evidence: PMID 22345606

27. trans-2-enoyl-CoA reductase (n-C22:0CoA), EC 1.3.1.93
   H+ + NADPH + trans-docos-2-enoyl-CoA → docosanoyl-CoA + NADP(+)  (erm)
   Genes: A0A1D8PCD8
   Evidence: PMID 22345606

28. elongase II or III (3-oxotetracosanoyl-CoA), EC 2.3.1.199
   malonyl-CoA + H+ + docosanoyl-CoA → CO2 + CoA + 3-oxotetracosanoyl-CoA  (erm)
   Genes: A0A1D8PGU2
   Evidence: PMID 22345606

29. B-ketoacyl-CoA reductase (3-hydroxytetracosanoyl-CoA), EC 1.1.1.330
   H+ + 3-oxotetracosanoyl-CoA + NADPH → NADP(+) + 3-hydroxytetracosanoyl-CoA  (erm)
   Genes: Q59V93
   Evidence: PMID 22345606
   Note: MetaNetX ID curated (PR #220)

30. B-hydroxyacyl-CoA dehydratase (trans-tetracos-2-enoyl-CoA), EC 4.2.1.134
   3-hydroxytetracosanoyl-CoA → H2O + trans-tetracos-2-enoyl-CoA  (erm)
   Genes: G1UB62
   Evidence: PMID 22345606
   Note: MetaNetX ID curated (PR #220) | rxnDirection curated (PR #227)

31. trans-2-enoyl-CoA reductase (n-C24:0CoA), EC 1.3.1.93
   H+ + NADPH + trans-tetracos-2-enoyl-CoA → tetracosanoyl-CoA + NADP(+)  (erm)
   Genes: A0A1D8PCD8
   Evidence: PMID 22345606

32. stearoyl-CoA desaturase (n-C18:0CoA -> n-C18:1CoA), ER membrane, EC 1.14.19.1
   H+ + stearoyl-CoA + oxygen + NADH → 2 H2O + NAD + oleoyl-CoA  (erm)
   Genes: A0A1D8PHT9
   Evidence: PMID 22345606

33. palmitoyl-CoA desaturase (n-C16:0CoA -> n-C16:1CoA), ER membrane, EC 1.14.19.1
   H+ + palmitoyl-CoA + oxygen + NADH → 2 H2O + palmitoleoyl-CoA(4-) + NAD  (erm)
   Genes: A0A1D8PHT9
   Evidence: PMID 22345606

34. B-ketoacyl-CoA reductase ((S)-3-hydroxyhexacosanoyl-CoA), EC 1.1.1.330
   H+ + 3-oxohexacosanoyl-CoA + NADPH → NADP(+) + (S)-3-hydroxyhexacosanoyl-CoA  (erm)
   Genes: Q59V93
   Evidence: PMID 22345606

35. B-hydroxyacyl-CoA dehydratase (trans-hexacos-2-enoyl-CoA), EC 4.2.1.134
   (S)-3-hydroxyhexacosanoyl-CoA ⇌ H2O + trans-hexacos-2-enoyl-CoA  (erm)
   Genes: G1UB62
   Evidence: PMID 22345606

36. trans-2-enoyl-CoA reductase (n-C26:0CoA), EC 1.3.1.93
   H+ + NADPH + trans-hexacos-2-enoyl-CoA → NADP(+) + hexacosanoyl-CoA  (erm)
   Genes: A0A1D8PCD8
   Evidence: PMID 22345606

37. peroxisomal acyl-CoA thioesterase (4:0), EC 3.1.2.2
   H2O + butanoyl-CoA → CoA + 5 H+ + butyrate  (compartment p)
   Genes: A0A1D8PHJ4
   Evidence: PMID 16490786
   Note: model.S(608,926) curated (PR #222)

38. peroxisomal acyl-CoA thioesterase (6:0), EC 3.1.2.2
   H2O + hexanoyl-CoA → CoA + 5 H+ + hexanoate  (compartment p)
   Genes: A0A1D8PHJ4
   Evidence: PMID 16490786
   Note: model.S(608,927) curated (PR #222)

39. peroxisomal acyl-CoA thioesterase (16:1), EC 3.1.2.2
   H2O + palmitoleoyl-CoA(4-) → CoA + H+ + palmitoleate  (compartment p)
   Genes: A0A1D8PHJ4
   Evidence: PMID 16490786

40. peroxisomal acyl-CoA thioesterase (18:1), EC 3.1.2.2
   H2O + oleoyl-CoA → CoA + H+ + oleate  (compartment p)
   Genes: A0A1D8PHJ4
   Evidence: PMID 16490786

41. palmitoyl-CoA hydrolase, EC 3.1.2.-, 3.1.2.2
   H2O + trans-2,cis-9-octadecadienoyl-CoA → CoA + H+ + (9Z,12Z)-octadecadienoate  (cytosol)
   Note: metabolites observed in metabolomics data (PR #156)

Subsystem: Biosynthesis of unsaturated fatty acids